Caccosoma_faecigallinarum_corn_gapFilled_adapted (ParkinsonLab/Chicken_microbiome): pyrimidine deoxyribonucleotides de novo biosynthesis II
Organism: an organism or community that the file does not name
8 reactions and 3 genes.

reaction | equation | compartment | EC | gene rule | PMID
rxn01517_c0: ATP:dUMP phosphotransferase | ATP + H+ + dUMP <=> ADP + dUDP | cytosol | 2.7.4.12, 2.7.4.13, 2.7.4.9 | k141_206_14769_15368 | -
rxn01520_c0: 5,10-Methylenetetrahydrofolate:dUMP C-methyltransferase | 5-10-Methylenetetrahydrofolate + dUMP => Dihydrofolate + dTMP | cytosol | 2.1.1.45 | k141_215_19774_20628 | -
rxn01513_c0: ATP:dTMP phosphotransferase | ATP + H+ + dTMP <=> ADP + dTDP | cytosol | 2.7.4.12, 2.7.4.13, 2.7.4.9 | k141_206_14769_15368 | -
rxn11007_c0: TMDSf | 5-10-Methylenetetrahydrofolate + dUMP + FMNH2 <=> H+ + FMN + Tetrahydrofolate + dTMP | cytosol | 2.1.1.45 | k141_215_19774_20628 | -
rxn90013_c0: Anaerobic Adenosine desoxribonucleotide-triphosphate reductase | ATP + H+ + Formate => H2O + CO2 + dATP | cytosol | 1.1.98.6 | k141_173_3437_5719 | -
rxn90014_c0: Anaerobic Cytosine desoxribonucleotide-triphosphate reductase | H+ + CTP + Formate => H2O + CO2 + dCTP | cytosol | 1.1.98.6 | k141_173_3437_5719 | -
rxn90015_c0: Anaerobic Guanine desoxribonucleotide-triphosphate reductase | H+ + GTP + Formate => H2O + CO2 + dGTP | cytosol | 1.1.98.6 | k141_173_3437_5719 | -
rxn90016_c0: Anaerobic Uridine desoxribonucleotide-triphosphate reductase | H+ + UTP + Formate => H2O + CO2 + dUTP | cytosol | 1.1.98.6 | k141_173_3437_5719 | -

Genes: k141_206_14769_15368, k141_215_19774_20628, k141_173_3437_5719